Phosphotransferase system (PTS) - Paenarthrobacter sp. YJN-D
KEGG pathway payn02060
Organism: Paenarthrobacter sp. YJN-D (Prokaryotes > Bacteria > Actinomycetota > Paenarthrobacter)
Genes are placed on KEGG's reference pathway by orthology. The organism may not use every step.
Only part of this genome's gene assignments is listed here.
Class: Environmental Information Processing > Membrane transport

The phosphoenolpyruvate (PEP)-dependent phosphotransferase system (PTS) is a major mechanism used by bacteria for uptake of carbohydrates, particularly hexoses, hexitols, and disaccharides, where the source of energy is from PEP. The PTS consists of two general components, enzyme I (EI) and histidine phosphocarrier protein (HPr), and of membrane-bound sugar specific permeases (enzymes II). Each enzyme II (EII) complex consists of one or two hydrophobic integral membrane domains (domains C and D) and two hydrophilic domains (domains A and B). EII complexes may exist as distinct proteins or as a single multidomain protein. The PTS catalyzes the uptake of carbohydrates and their conversion into their respective phosphoesters during transport. There are four successive phosphoryl transfers in the PTS. Initial autophosphorylation of EI, using PEP as a substrate, is followed by transfer of the phosphoryl group from EI to HPr. EIIA catalyzes the self-phosphoryl transfer from HPr after which the phosphoryl group is transferred to histidine or cysteine residues of EIIB. The sugar is transported through the membrane-bound EIIC and is phosphorylated by the appropriate sugar-specific EIIB.

## Interactions and regulation (reference wiring, genes placed by orthology)
Key: -> activation, -| inhibition, => induced expression, =| repressed expression, --- binding, -+- dissociation, ..> indirect effect, -/- lost interaction, ... state change.
ptsP -> HMI60_03540 [ptsH] (phosphorylation)
HMI60_03540 [ptsH] -> HMI60_18690 [mtlA] (phosphorylation)
HMI60_18690 [mtlA] is linked to D-Mannitol 1-phosphate (relation type not given)
HMI60_03540 [ptsH] -> HMI60_05655 [fruA]/HMI60_13865 [fruB] (phosphorylation)
HMI60_05660 [fruK] is linked to beta-D-Fructose 1,6-bisphosphate (relation type not given)
Mannitol is linked to HMI60_18690 [mtlA] (relation type not given)

## Genes
HMI60_05660: 1-phosphofructokinase family hexose kinase [K00882; EC 2.7.1.56]
HMI60_13865: PTS sugar transporter subunit IIA [K02768; EC 2.7.1.202]
HMI60_05655: PTS transporter subunit EIIA [K02770; EC 2.7.1.202]
HMI60_03540: HPr family phosphocarrier protein [K02784]
HMI60_18690: PTS mannitol transporter subunit IICBA [K02800; EC 2.7.1.197]
ptsP (HMI60_18700): (GenBank) phosphoenolpyruvate--protein phosphotransferase [K08483; EC 2.7.3.9]
